ModelinRefCondition_dgdg181_9_c (bgoli/cbmpy-dev): Valine, leucine, and isoleucine metabolism
Organism: an organism or community that the file does not name
14 reactions.
The model file names no subsystems; reactions are grouped by the subsystem or pathway that their identifiers have in BiGG, VMH, KEGG or MetaCyc, so a group may be only a fragment of its pathway.

1. 3-isopropylmalate dehydrogenase reversible (IPMD), EC 1.1.1.85
   NAD+ + 3-Carboxy-2-hydroxy-4-methylpentanoate → H+ + NADH + 3-Carboxy-4-methyl-2-oxopentanoate  (cytosol)

2. 2-Oxo-4-methyl-3-carboxypentanoate decarboxylation (OMCDC), EC 1.1.1.85
   H+ + 3-Carboxy-4-methyl-2-oxopentanoate → CO2 + 4-Methyl-2-oxopentanoate  (cytosol)

3. leucine transaminase (irreversible) (LEUTAi), EC 2.6.1.42, 2.6.1.6, 2.6.1.67
   L-Glutamate + 4-Methyl-2-oxopentanoate → 2-Oxoglutarate + L-Leucine  (cytosol)

4. valine transaminase (VALTA), EC 2.6.1.42, 2.6.1.6
   2-Oxoglutarate + L-Valine ⇌ L-Glutamate + 3-Methyl-2-oxobutanoate  (cytosol)

5. 2-isopropylmalate synthase (IPPS), EC 2.3.3.13
   H2O + Acetyl-CoA + 3-Methyl-2-oxobutanoate → H+ + CoA + 3-Carboxy-3-hydroxy-4-methylpentanoate  (cytosol)

6. 2-isopropylmalate hydratase (IPPMIb), EC 4.2.1.33
   H2O + 2-Isopropylmaleate ⇌ 3-Carboxy-3-hydroxy-4-methylpentanoate  (cytosol)

7. leucine transaminase (LEUTA), EC 2.6.1.42, 2.6.1.6, 2.6.1.67
   2-Oxoglutarate + L-Leucine ⇌ L-Glutamate + 4-Methyl-2-oxopentanoate  (cytosol)

8. isoleucine transaminase (ILETA), EC 2.6.1.42
   2-Oxoglutarate + L-Isoleucine ⇌ L-Glutamate + (S)-3-Methyl-2-oxopentanoate  (cytosol)

9. Dihydroxy-acid dehydratase (2,3-dihydroxy-3-methylpentanoate) (DHAD2), EC 4.2.1.9
   (R)-2,3-Dihydroxy-3-methylpentanoate → H2O + (S)-3-Methyl-2-oxopentanoate  (cytosol)

10. acetolactate synthase (ACLS), EC 2.2.1.6
   H+ + 2 Pyruvate → CO2 + (S)-2-Acetolactate  (cytosol)

11. L-threonine deaminase (THRD_L), EC 4.3.1.19
   L-Threonine → Ammonium + 2-Oxobutanoate  (cytosol)

12. 2-aceto-2-hydroxybutanoate synthase (ACHBS), EC 2.2.1.6
   H+ + Pyruvate + 2-Oxobutanoate → CO2 + (S)-2-Aceto-2-hydroxybutanoate  (cytosol)

13. 3-isopropylmalate dehydratase (IPPMIa), EC 4.2.1.33
   3-Carboxy-2-hydroxy-4-methylpentanoate ⇌ H2O + 2-Isopropylmaleate  (cytosol)

14. dihydroxy-acid dehydratase (2,3-dihydroxy-3-methylbutanoate) (DHAD1), EC 4.2.1.9
   (R)-2,3-Dihydroxy-3-methylbutanoate → H2O + 3-Methyl-2-oxobutanoate  (cytosol)